GDP-glucose biosynthesis in Megasphaera sp. MJR8396C
Subsystem of 2775506928_genes (wtscott31/megasphaera-mjr8396c-gem), a genome-scale metabolic model of Megasphaera sp. MJR8396C. It holds 5 reactions and 2 genes.

reaction | equation | compartment | EC | gene rule | PMID
rxn00704_c0: alpha-D-Glucose 1-phosphate 1,6-phosphomutase | Glucose-1-phosphate ⇌ D-glucose-6-phosphate | cytosol | 5.4.2.2 | 2776382199 | -
rxn00778_c0: D-Ribose 1,5-phosphomutase | Ribose 1-phosphate ⇌ ribose-5-phosphate | cytosol | 5.4.2.2 | 2776381848 or 2776382199 | -
rxn02379_c0: alpha-D-Hexose 1-phosphate 1,6-phosphomutase | alpha-D-Hexose 1-phosphate ⇌ alpha-D-Hexose 6-phosphate | cytosol | 5.4.2.2 | 2776382199 | -
rxn12204_c0: alpha-D-glucose 1,6-phosphomutase | Glucose-1-phosphate ⇌ beta-D-Glucose 6-phosphate | cytosol | 5.4.2.2 | 2776382199 | -
rxn15115_c0: D-Ribose 1,5-phosphomutase | Ribose 1-phosphate ⇌ alpha-D-Ribose 5-phosphate | cytosol | 5.4.2.2 | 2776381848 or 2776382199 | -